One subsystem of Escherichia coli str. K-12 substr. MG1655 (NBISweden/workshop_omics_integration), a genome-scale metabolic model of Escherichia coli str. K-12 substr. MG1655: 246 reactions and 24 genes (part 1 of 2).

1. Acyl-(acyl carrier protein):phosphate acyltransferase (C12:0)
   Dodecanoyl-ACP (n-C12:0ACP) + H+ + Phosphate => Acyl carrier protein + Dodecanoly-phosphate (n-C12:0)  (cytosol)
   Genes: acpP and plsX

2. Acyl-phosphate:glycerol-3-phosphate acyltransferase (C12:0)
   Dodecanoly-phosphate (n-C12:0) + Glycerol 3-phosphate => 1-dodecanoyl-sn-glycerol 3-phosphate + H+ + Phosphate  (cytosol)
   Genes: plsY

3. 1-tetradecanoyl-sn-glycerol 3-phosphate O-acyltransferase (n-C12:0), EC 2.3.1.51
   1-dodecanoyl-sn-glycerol 3-phosphate + Dodecanoyl-ACP (n-C12:0ACP) => Acyl carrier protein + 1,2-didodecanoyl-sn-glycerol 3-phosphate  (cytosol)
   Genes: plsC

4. CDP-diacylglycerol synthetase (n-C12:0), EC 2.7.7.41
   CTP + H+ + 1,2-didodecanoyl-sn-glycerol 3-phosphate => CDP-1,2-didodecanoylglycerol + Diphosphate  (cytosol)
   Genes: cdsA

5. CDP-Diacylglycerol pyrophostatase (n-C12:0), EC 3.6.1.26
   CDP-1,2-didodecanoylglycerol + H2O => CMP + 2 H+ + 1,2-didodecanoyl-sn-glycerol 3-phosphate  (cytosol)
   Genes: cdh

6. Phosphatidate phosphatase (n-C12:0)
   H2O + 1,2-didodecanoyl-sn-glycerol 3-phosphate => 1,2-Diacyl-sn-glycerol (didodecanoyl, n-C12:0) + Phosphate  (cytosol)
   Genes: pgpB

7. Diacylglycerol kinase (n-C12:0)
   1,2-Diacyl-sn-glycerol (didodecanoyl, n-C12:0) + ATP => ADP + H+ + 1,2-didodecanoyl-sn-glycerol 3-phosphate  (cytosol)
   Genes: dgkA

8. Phosphatidylglycerol synthase (n-C12:0), EC 2.7.8.5
   CDP-1,2-didodecanoylglycerol + Glycerol 3-phosphate => CMP + H+ + Phosphatidylglycerophosphate (didodecanoyl, n-C12:0)  (cytosol)
   Genes: pgsA

9. Phosphatidylglycerol phosphate phosphatase (n-C14:0), EC 3.1.3.27
   H2O + Phosphatidylglycerophosphate (didodecanoyl, n-C12:0) => Phosphatidylglycerol (didodecanoyl, n-C12:0) + Phosphate  (cytosol)
   Genes: pgpB or pgpA

10. Lysophospholipase L2 (acyltransferase, 2-acyl-glycerophosphoethanolamine, n-C12:0)
   2-Acyl-sn-glycero-3-phosphoethanolamine (n-C12:0) + Phosphatidylglycerol (didodecanoyl, n-C12:0) => Acyl phosphatidylglycerol (n-C12:0) + Sn-Glycero-3-phosphoethanolamine  (cytosol)
   Genes: pldB

11. Glycerophosphodiester phosphodiesterase (Glycerophosphoethanolamine), EC 3.1.4.2, 3.1.4.46
   Sn-Glycero-3-phosphoethanolamine + H2O => Ethanolamine + Glycerol 3-phosphate + H+  (cytosol)
   Genes: ugpQ

12. Acyl-phosphate:glycerol-3-phosphate acyltransferase (C14:0)
   Glycerol 3-phosphate + Tetradecanoyl-phosphate (n-C14:0) => 1-tetradecanoyl-sn-glycerol 3-phosphate + H+ + Phosphate  (cytosol)
   Genes: plsY

13. 1-tetradecanoyl-sn-glycerol 3-phosphate O-acyltransferase (n-C14:0), EC 2.3.1.51
   1-tetradecanoyl-sn-glycerol 3-phosphate + Myristoyl-ACP (n-C14:0ACP) => Acyl carrier protein + 1,2-ditetradecanoyl-sn-glycerol 3-phosphate  (cytosol)
   Genes: plsC

14. CDP-diacylglycerol synthetase (n-C14:0), EC 2.7.7.41
   CTP + H+ + 1,2-ditetradecanoyl-sn-glycerol 3-phosphate => CDP-1,2-ditetradecanoylglycerol + Diphosphate  (cytosol)
   Genes: cdsA

15. CDP-Diacylglycerol pyrophostatase (n-C14:0), EC 3.6.1.26
   CDP-1,2-ditetradecanoylglycerol + H2O => CMP + 2 H+ + 1,2-ditetradecanoyl-sn-glycerol 3-phosphate  (cytosol)
   Genes: cdh

16. Phosphatidate phosphatase (n-C14:0)
   H2O + 1,2-ditetradecanoyl-sn-glycerol 3-phosphate => 1,2-Diacyl-sn-glycerol (ditetradecanoyl, n-C14:0) + Phosphate  (cytosol)
   Genes: pgpB

17. Diacylglycerol kinase (n-C14:0)
   1,2-Diacyl-sn-glycerol (ditetradecanoyl, n-C14:0) + ATP => ADP + H+ + 1,2-ditetradecanoyl-sn-glycerol 3-phosphate  (cytosol)
   Genes: dgkA

18. Phosphatidylglycerol synthase (n-C14:0)
   CDP-1,2-ditetradecanoylglycerol + Glycerol 3-phosphate => CMP + H+ + Phosphatidylglycerophosphate (ditetradecanoyl, n-C14:0)  (cytosol)
   Genes: pgsA

19. Phosphatidylglycerol phosphate phosphatase (n-C14:0)
   H2O + Phosphatidylglycerophosphate (ditetradecanoyl, n-C14:0) => Phosphatidylglycerol (ditetradecanoyl, n-C14:0) + Phosphate  (cytosol)
   Genes: pgpB or pgpA

20. Lysophospholipase L2 (acyltransferase, 2-acyl-glycerophosphoethanolamine, n-C14:0)
   2-Acyl-sn-glycero-3-phosphoethanolamine (n-C14:0) + Phosphatidylglycerol (ditetradecanoyl, n-C14:0) => Acyl phosphatidylglycerol (n-C14:0) + Sn-Glycero-3-phosphoethanolamine  (cytosol)
   Genes: pldB

21. Lysophospholipase L2 (acyltransferase, 2-acyl-glycerophosphoglycerol, n-C14:0)
   2-Acyl-sn-glycero-3-phosphoglycerol (n-C14:0) + Phosphatidylglycerol (ditetradecanoyl, n-C14:0) => Acyl phosphatidylglycerol (n-C14:0) + Glycerophosphoglycerol  (cytosol)
   Genes: pldB

22. Glycerophosphodiester phosphodiesterase (Glycerophosphoglycerol), EC 3.1.4.46
   Glycerophosphoglycerol + H2O => Glycerol 3-phosphate + Glycerol + H+  (cytosol)
   Genes: ugpQ

23. Acyl-phosphate:glycerol-3-phosphate acyltransferase (C14:1)
   Glycerol 3-phosphate + Tetradecanoyl-phosphate (n-C14:1) => 1-tetradec-7-enoyl-sn-glycerol 3-phosphate + H+ + Phosphate  (cytosol)
   Genes: plsY

24. 1-tetradec-7-enoyl-sn-glycerol 3-phosphate O-acyltransferase (n-C14:1), EC 2.3.1.51
   1-tetradec-7-enoyl-sn-glycerol 3-phosphate + Cis-tetradec-7-enoyl-[acyl-carrier protein] (n-C14:1) => Acyl carrier protein + 1,2-ditetradec-7-enoyl-sn-glycerol 3-phosphate  (cytosol)
   Genes: plsC

25. CDP-diacylglycerol synthetase (n-C14:1), EC 2.7.7.41
   CTP + H+ + 1,2-ditetradec-7-enoyl-sn-glycerol 3-phosphate => CDP-1,2-ditetradec-7-enoylglycerol + Diphosphate  (cytosol)
   Genes: cdsA

26. CDP-Diacylglycerol pyrophostatase (n-C14:1), EC 3.6.1.26
   CDP-1,2-ditetradec-7-enoylglycerol + H2O => CMP + 2 H+ + 1,2-ditetradec-7-enoyl-sn-glycerol 3-phosphate  (cytosol)
   Genes: cdh

27. Phosphatidate phosphatase (n-C14:1)
   H2O + 1,2-ditetradec-7-enoyl-sn-glycerol 3-phosphate => 1,2-Diacyl-sn-glycerol (ditetradec-7-enoyl, n-C14:1) + Phosphate  (cytosol)
   Genes: pgpB

28. Diacylglycerol kinase (n-C14:1)
   1,2-Diacyl-sn-glycerol (ditetradec-7-enoyl, n-C14:1) + ATP => ADP + H+ + 1,2-ditetradec-7-enoyl-sn-glycerol 3-phosphate  (cytosol)
   Genes: dgkA

29. Phosphatidylglycerol synthase (n-C14:1)
   CDP-1,2-ditetradec-7-enoylglycerol + Glycerol 3-phosphate => CMP + H+ + Phosphatidylglycerophosphate (ditetradec-7-enoyl, n-C14:1)  (cytosol)
   Genes: pgsA

30. Phosphatidylglycerol phosphate phosphatase (n-C14:1)
   H2O + Phosphatidylglycerophosphate (ditetradec-7-enoyl, n-C14:1) => Phosphatidylglycerol (ditetradec-7-enoyl, n-C14:1) + Phosphate  (cytosol)
   Genes: pgpB or pgpA

31. Lysophospholipase L2 (acyltransferase, 2-acyl-glycerophosphoethanolamine, n-C14:1)
   2-Acyl-sn-glycero-3-phosphoethanolamine (n-C14:1) + Phosphatidylglycerol (ditetradec-7-enoyl, n-C14:1) => Acyl phosphatidylglycerol (n-C14:1) + Sn-Glycero-3-phosphoethanolamine  (cytosol)
   Genes: pldB

32. Lysophospholipase L2 (acyltransferase, 2-acyl-glycerophosphoglycerol, n-C14:1)
   2-Acyl-sn-glycero-3-phosphoglycerol (n-C14:1) + Phosphatidylglycerol (ditetradec-7-enoyl, n-C14:1) => Acyl phosphatidylglycerol (n-C14:1) + Glycerophosphoglycerol  (cytosol)
   Genes: pldB

33. Phosphatidylserine syntase (n-C14:1)
   CDP-1,2-ditetradec-7-enoylglycerol + L-Serine => CMP + H+ + Phosphatidylserine (ditetradec-7-enoyl, n-C14:1)  (cytosol)
   Genes: pssA

34. Phosphatidylserine decarboxylase (n-C14:1)
   H+ + Phosphatidylserine (ditetradec-7-enoyl, n-C14:1) => CO2 + Phosphatidylethanolamine (ditetradec-7-enoyl, n-C14:1)  (cytosol)
   Genes: psd

35. Acyl-phosphate:glycerol-3-phosphate acyltransferase (C16:0)
   Glycerol 3-phosphate + Hexadecanoyl-phosphate (n-C16:0) => 1-hexadecanoyl-sn-glycerol 3-phosphate + H+ + Phosphate  (cytosol)
   Genes: plsY

36. 1-hexadecanoyl-sn-glycerol 3-phosphate O-acyltransferase (n-C16:0), EC 2.3.1.51
   1-hexadecanoyl-sn-glycerol 3-phosphate + Palmitoyl-ACP (n-C16:0ACP) => Acyl carrier protein + 1,2-dihexadecanoyl-sn-glycerol 3-phosphate  (cytosol)
   Genes: plsC

37. CDP-diacylglycerol synthetase (n-C16:0), EC 2.7.7.41
   CTP + H+ + 1,2-dihexadecanoyl-sn-glycerol 3-phosphate => CDP-1,2-dihexadecanoylglycerol + Diphosphate  (cytosol)
   Genes: cdsA

38. CDP-Diacylglycerol pyrophostatase (n-C16:0), EC 3.6.1.26
   CDP-1,2-dihexadecanoylglycerol + H2O => CMP + 2 H+ + 1,2-dihexadecanoyl-sn-glycerol 3-phosphate  (cytosol)
   Genes: cdh

39. Phosphatidate phosphatase (n-C16:0), EC 3.1.3.4
   H2O + 1,2-dihexadecanoyl-sn-glycerol 3-phosphate => 1,2-Diacyl-sn-glycerol (dihexadecanoyl, n-C16:0) + Phosphate  (cytosol)
   Genes: pgpB

40. Diacylglycerol kinase (n-C16:0), EC 2.7.1.107
   1,2-Diacyl-sn-glycerol (dihexadecanoyl, n-C16:0) + ATP => ADP + H+ + 1,2-dihexadecanoyl-sn-glycerol 3-phosphate  (cytosol)
   Genes: dgkA

41. Phosphatidylglycerol synthase (n-C16:0), EC 2.7.8.5
   CDP-1,2-dihexadecanoylglycerol + Glycerol 3-phosphate => CMP + H+ + Phosphatidylglycerophosphate (dihexadecanoyl, n-C16:0)  (cytosol)
   Genes: pgsA

42. Phosphatidylglycerol phosphate phosphatase (n-C16:0), EC 3.1.3.27
   H2O + Phosphatidylglycerophosphate (dihexadecanoyl, n-C16:0) => Phosphatidylglycerol (dihexadecanoyl, n-C16:0) + Phosphate  (cytosol)
   Genes: pgpA or pgpB

43. Lysophospholipase L2 (acyltransferase, 2-acyl-glycerophosphoethanolamine, n-C16:0)
   2-Acyl-sn-glycero-3-phosphoethanolamine (n-C16:0) + Phosphatidylglycerol (dihexadecanoyl, n-C16:0) => Acyl phosphatidylglycerol (n-C16:0) + Sn-Glycero-3-phosphoethanolamine  (cytosol)
   Genes: pldB

44. Lysophospholipase L2 (acyltransferase, 2-acyl-glycerophosphoglycerol, n-C16:0)
   2-Acyl-sn-glycero-3-phosphoglycerol (n-C16:0) + Phosphatidylglycerol (dihexadecanoyl, n-C16:0) => Acyl phosphatidylglycerol (n-C16:0) + Glycerophosphoglycerol  (cytosol)
   Genes: pldB

45. Phosphatidylserine syntase (n-C16:0), EC 2.7.8.8
   CDP-1,2-dihexadecanoylglycerol + L-Serine => CMP + H+ + Phosphatidylserine (dihexadecanoyl, n-C16:0)  (cytosol)
   Genes: pssA

46. Phosphatidylserine decarboxylase (n-C16:0), EC 4.1.1.65
   H+ + Phosphatidylserine (dihexadecanoyl, n-C16:0) => CO2 + Phosphatidylethanolamine (dihexadecanoyl, n-C16:0)  (cytosol)
   Genes: psd

47. Acyl-phosphate:glycerol-3-phosphate acyltransferase (C16:1)
   Glycerol 3-phosphate + Hexadecanoyl-phosphate (n-C16:1) => 1-hexadec-9-enoyl-sn-glycerol 3-phosphate + H+ + Phosphate  (cytosol)
   Genes: plsY

48. 1-hexadec-7-enoyl-sn-glycerol 3-phosphate O-acyltransferase (n-C16:1), EC 2.3.1.51
   1-hexadec-9-enoyl-sn-glycerol 3-phosphate + Cis-hexadec-9-enoyl-[acyl-carrier protein] (n-C16:1) => Acyl carrier protein + 1,2-dihexadec-9-enoyl-sn-glycerol 3-phosphate  (cytosol)
   Genes: plsC

49. CDP-diacylglycerol synthetase (n-C16:1), EC 2.7.7.41
   CTP + H+ + 1,2-dihexadec-9-enoyl-sn-glycerol 3-phosphate => CDP-1,2-dihexadec-9-enoylglycerol + Diphosphate  (cytosol)
   Genes: cdsA

50. CDP-Diacylglycerol pyrophostatase (n-C16:1), EC 3.6.1.26
   CDP-1,2-dihexadec-9-enoylglycerol + H2O => CMP + 2 H+ + 1,2-dihexadec-9-enoyl-sn-glycerol 3-phosphate  (cytosol)
   Genes: cdh

51. Phosphatidate phosphatase (n-C16:1)
   H2O + 1,2-dihexadec-9-enoyl-sn-glycerol 3-phosphate => 1,2-Diacyl-sn-glycerol (dihexadec-9-enoyl, n-C16:1) + Phosphate  (cytosol)
   Genes: pgpB

52. Diacylglycerol kinase (n-C16:1)
   1,2-Diacyl-sn-glycerol (dihexadec-9-enoyl, n-C16:1) + ATP => ADP + H+ + 1,2-dihexadec-9-enoyl-sn-glycerol 3-phosphate  (cytosol)
   Genes: dgkA

53. Phosphatidylglycerol synthase (n-C16:1), EC 2.7.8.5
   CDP-1,2-dihexadec-9-enoylglycerol + Glycerol 3-phosphate => CMP + H+ + Phosphatidylglycerophosphate (dihexadec-9-enoyl, n-C16:1)  (cytosol)
   Genes: pgsA

54. Phosphatidylglycerol phosphate phosphatase (n-C16:1), EC 3.1.3.27
   H2O + Phosphatidylglycerophosphate (dihexadec-9-enoyl, n-C16:1) => Phosphatidylglycerol (dihexadec-9-enoyl, n-C16:1) + Phosphate  (cytosol)
   Genes: pgpB or pgpA

55. Cyclopropane fatty acid synthase (Phosphatidylglycerol, n-C16:0), EC 2.1.1.79
   2 S-Adenosyl-L-methionine + Phosphatidylglycerol (dihexadec-9-enoyl, n-C16:1) => 2 S-Adenosyl-L-homocysteine + Cyclopropane phosphatidylglycerol (dihexadec-9,10-cyclo-anoyl, n-C16:0 cyclo) + 2 H+  (cytosol)
   Genes: cfa

56. Lysophospholipase L2 (acyltransferase, 2-acyl-glycerophosphoethanolamine, n-C16:1)
   2-Acyl-sn-glycero-3-phosphoethanolamine (n-C16:1) + Phosphatidylglycerol (dihexadec-9-enoyl, n-C16:1) => Acyl phosphatidylglycerol (n-C16:1) + Sn-Glycero-3-phosphoethanolamine  (cytosol)
   Genes: pldB

57. Lysophospholipase L2 (acyltransferase, 2-acyl-glycerophosphoglycerol, n-C16:1)
   2-Acyl-sn-glycero-3-phosphoglycerol (n-C16:1) + Phosphatidylglycerol (dihexadec-9-enoyl, n-C16:1) => Acyl phosphatidylglycerol (n-C16:1) + Glycerophosphoglycerol  (cytosol)
   Genes: pldB

58. Phosphatidylserine syntase (n-C16:1), EC 2.7.8.8
   CDP-1,2-dihexadec-9-enoylglycerol + L-Serine => CMP + H+ + Phosphatidylserine (dihexadec-9-enoyl, n-C16:1)  (cytosol)
   Genes: pssA

59. Phosphatidylserine decarboxylase (n-C16:1), EC 4.1.1.65
   H+ + Phosphatidylserine (dihexadec-9-enoyl, n-C16:1) => CO2 + Phosphatidylethanolamine (dihexadec-9enoyl, n-C16:1)  (cytosol)
   Genes: psd

60. Cyclopropane fatty acid synthase (Phosphatidylethanolamine, n-C16:0), EC 2.1.1.79
   2 S-Adenosyl-L-methionine + Phosphatidylethanolamine (dihexadec-9enoyl, n-C16:1) => 2 S-Adenosyl-L-homocysteine + Cyclopropane phosphatidylethanolamine (dihexadec-9,10-cyclo-anoyl, n-C16:0 cyclo) + 2 H+  (cytosol)
   Genes: cfa

61. Acyl-phosphate:glycerol-3-phosphate acyltransferase (C18:0)
   Glycerol 3-phosphate + Octadecanoyl-phosphate (n-C18:0) => 1-octadecanoyl-sn-glycerol 3-phosphate + H+ + Phosphate  (cytosol)
   Genes: plsY

62. 1-octadecanoyl-sn-glycerol 3-phosphate O-acyltransferase (n-C18:0), EC 2.3.1.51
   1-octadecanoyl-sn-glycerol 3-phosphate + Octadecanoyl-ACP (n-C18:0ACP) => Acyl carrier protein + 1,2-dioctadecanoyl-sn-glycerol 3-phosphate  (cytosol)
   Genes: plsC

63. CDP-diacylglycerol synthetase (n-C18:0), EC 2.7.7.41
   CTP + H+ + 1,2-dioctadecanoyl-sn-glycerol 3-phosphate => CDP-1,2-dioctadecanoylglycerol + Diphosphate  (cytosol)
   Genes: cdsA

64. CDP-Diacylglycerol pyrophostatase (n-C18:0), EC 3.6.1.26
   CDP-1,2-dioctadecanoylglycerol + H2O => CMP + 2 H+ + 1,2-dioctadecanoyl-sn-glycerol 3-phosphate  (cytosol)
   Genes: cdh

65. Phosphatidate phosphatase (n-C18:0)
   H2O + 1,2-dioctadecanoyl-sn-glycerol 3-phosphate => 1,2-Diacyl-sn-glycerol (dioctadecanoyl, n-C18:0) + Phosphate  (cytosol)
   Genes: pgpB

66. Diacylglycerol kinase (n-C18:0)
   1,2-Diacyl-sn-glycerol (dioctadecanoyl, n-C18:0) + ATP => ADP + H+ + 1,2-dioctadecanoyl-sn-glycerol 3-phosphate  (cytosol)
   Genes: dgkA

67. Phosphatidylglycerol synthase (n-C18:0), EC 2.7.8.5
   CDP-1,2-dioctadecanoylglycerol + Glycerol 3-phosphate => CMP + H+ + Phosphatidylglycerophosphate (dioctadecanoyl, n-C18:0)  (cytosol)
   Genes: pgsA

68. Phosphatidylglycerol phosphate phosphatase (n-C18:0), EC 3.1.3.27
   H2O + Phosphatidylglycerophosphate (dioctadecanoyl, n-C18:0) => Phosphatidylglycerol (dioctadecanoyl, n-C18:0) + Phosphate  (cytosol)
   Genes: pgpA or pgpB

69. Lysophospholipase L2 (acyltransferase, 2-acyl-glycerophosphoethanolamine, n-C18:0)
   2-Acyl-sn-glycero-3-phosphoethanolamine (n-C18:0) + Phosphatidylglycerol (dioctadecanoyl, n-C18:0) => Acyl phosphatidylglycerol (n-C18:0) + Sn-Glycero-3-phosphoethanolamine  (cytosol)
   Genes: pldB

70. Lysophospholipase L2 (acyltransferase, 2-acyl-glycerophosphoglycerol, n-C18:0)
   2-Acyl-sn-glycero-3-phosphoglycerol (n-C18:0) + Phosphatidylglycerol (dioctadecanoyl, n-C18:0) => Acyl phosphatidylglycerol (n-C18:0) + Glycerophosphoglycerol  (cytosol)
   Genes: pldB

71. Phosphatidylserine syntase (n-C18:0), EC 2.7.8.8
   CDP-1,2-dioctadecanoylglycerol + L-Serine => CMP + H+ + Phosphatidylserine (dioctadecanoyl, n-C18:0)  (cytosol)
   Genes: pssA

72. Phosphatidylserine decarboxylase (n-C18:0), EC 4.1.1.65
   H+ + Phosphatidylserine (dioctadecanoyl, n-C18:0) => CO2 + Phosphatidylethanolamine (dioctadecanoyl, n-C18:0)  (cytosol)
   Genes: psd

73. Acyl-phosphate:glycerol-3-phosphate acyltransferase (C18:1)
   Glycerol 3-phosphate + Octadecanoyl-phosphate (n-C18:1) => 1-octadec-11-enoyl-sn-glycerol 3-phosphate + H+ + Phosphate  (cytosol)
   Genes: plsY

74. 1-octadec-7-enoyl-sn-glycerol 3-phosphate O-acyltransferase (n-C18:1), EC 2.3.1.51
   1-octadec-11-enoyl-sn-glycerol 3-phosphate + Cis-octadec-11-enoyl-[acyl-carrier protein] (n-C18:1) => Acyl carrier protein + 1,2-dioctadec-11-enoyl-sn-glycerol 3-phosphate  (cytosol)
   Genes: plsC

75. CDP-diacylglycerol synthetase (n-C18:1), EC 2.7.7.41
   CTP + H+ + 1,2-dioctadec-11-enoyl-sn-glycerol 3-phosphate => CDP-1,2-dioctadec-11-enoylglycerol + Diphosphate  (cytosol)
   Genes: cdsA

76. CDP-Diacylglycerol pyrophostatase (n-C18:1), EC 3.6.1.26
   CDP-1,2-dioctadec-11-enoylglycerol + H2O => CMP + 2 H+ + 1,2-dioctadec-11-enoyl-sn-glycerol 3-phosphate  (cytosol)
   Genes: cdh

77. Phosphatidate phosphatase (n-C18:1)
   H2O + 1,2-dioctadec-11-enoyl-sn-glycerol 3-phosphate => 1,2-Diacyl-sn-glycerol (dioctadec-11-enoyl, n-C18:1) + Phosphate  (cytosol)
   Genes: pgpB

78. Diacylglycerol kinase (n-C18:1)
   1,2-Diacyl-sn-glycerol (dioctadec-11-enoyl, n-C18:1) + ATP => ADP + H+ + 1,2-dioctadec-11-enoyl-sn-glycerol 3-phosphate  (cytosol)
   Genes: dgkA

79. Phosphatidylglycerol synthase (n-C18:1), EC 2.7.8.5
   CDP-1,2-dioctadec-11-enoylglycerol + Glycerol 3-phosphate => CMP + H+ + Phosphatidylglycerophosphate (dioctadec-11-enoyl, n-C18:1)  (cytosol)
   Genes: pgsA

80. Phosphatidylglycerol phosphate phosphatase (n-C18:1), EC 3.1.3.27
   H2O + Phosphatidylglycerophosphate (dioctadec-11-enoyl, n-C18:1) => Phosphatidylglycerol (dioctadec-11-enoyl, n-C18:1) + Phosphate  (cytosol)
   Genes: pgpB or pgpA

81. Cyclopropane fatty acid synthase (Phosphatidylglycerol, n-C18:0), EC 2.1.1.79
   2 S-Adenosyl-L-methionine + Phosphatidylglycerol (dioctadec-11-enoyl, n-C18:1) => 2 S-Adenosyl-L-homocysteine + Cyclopropane phosphatidylglycerol (dioctadec-11,12-cyclo-anoyl, n-C18:0 cyclo) + 2 H+  (cytosol)
   Genes: cfa

82. Lysophospholipase L2 (acyltransferase, 2-acyl-glycerophosphoethanolamine, n-C18:1)
   2-Acyl-sn-glycero-3-phosphoethanolamine (n-C18:1) + Phosphatidylglycerol (dioctadec-11-enoyl, n-C18:1) => Acyl phosphatidylglycerol (n-C18:1) + Sn-Glycero-3-phosphoethanolamine  (cytosol)
   Genes: pldB

83. Lysophospholipase L2 (acyltransferase, 2-acyl-glycerophosphoglycerol, n-C18:1)
   2-Acyl-sn-glycero-3-phosphoglycerol (n-C18:1) + Phosphatidylglycerol (dioctadec-11-enoyl, n-C18:1) => Acyl phosphatidylglycerol (n-C18:1) + Glycerophosphoglycerol  (cytosol)
   Genes: pldB

84. Phosphatidylserine syntase (n-C18:1), EC 2.7.8.8
   CDP-1,2-dioctadec-11-enoylglycerol + L-Serine => CMP + H+ + Phosphatidylserine (dioctadec-11-enoyl, n-C18:1)  (cytosol)
   Genes: pssA

85. Phosphatidylserine decarboxylase (n-C18:1), EC 4.1.1.65
   H+ + Phosphatidylserine (dioctadec-11-enoyl, n-C18:1) => CO2 + Phosphatidylethanolamine (dioctadec-11-enoyl, n-C18:1)  (cytosol)
   Genes: psd

86. Cyclopropane fatty acid synthase (Phosphatidylethanolamine, n-C18:0), EC 2.1.1.79
   2 S-Adenosyl-L-methionine + Phosphatidylethanolamine (dioctadec-11-enoyl, n-C18:1) => 2 S-Adenosyl-L-homocysteine + Cyclopropane phosphatidylethanolamine (dioctadec-11,12-cyclo-anoyl, n-C18:0 cyclo) + 2 H+  (cytosol)
   Genes: cfa

87. Glycerol-3-phosphate acyltransferase (C12:0), EC 2.3.1.15
   Dodecanoyl-ACP (n-C12:0ACP) + Glycerol 3-phosphate => 1-dodecanoyl-sn-glycerol 3-phosphate + Acyl carrier protein  (cytosol)
   Genes: acpP and plsB

88. Glycerol-3-phosphate acyltransferase (C14:0), EC 2.3.1.15
   Glycerol 3-phosphate + Myristoyl-ACP (n-C14:0ACP) => 1-tetradecanoyl-sn-glycerol 3-phosphate + Acyl carrier protein  (cytosol)
   Genes: acpP and plsB

89. Glycerol-3-phosphate acyltransferase (C14:1), EC 2.3.1.15
   Glycerol 3-phosphate + Cis-tetradec-7-enoyl-[acyl-carrier protein] (n-C14:1) => 1-tetradec-7-enoyl-sn-glycerol 3-phosphate + Acyl carrier protein  (cytosol)
   Genes: acpP and plsB

90. Glycerol-3-phosphate acyltransferase (C16:0), EC 2.3.1.15
   Glycerol 3-phosphate + Palmitoyl-ACP (n-C16:0ACP) => 1-hexadecanoyl-sn-glycerol 3-phosphate + Acyl carrier protein  (cytosol)
   Genes: acpP and plsB

91. Glycerol-3-phosphate acyltransferase (C16:1), EC 2.3.1.15
   Glycerol 3-phosphate + Cis-hexadec-9-enoyl-[acyl-carrier protein] (n-C16:1) => 1-hexadec-9-enoyl-sn-glycerol 3-phosphate + Acyl carrier protein  (cytosol)
   Genes: acpP and plsB

92. Glycerol-3-phosphate acyltransferase (C18:0), EC 2.3.1.15
   Glycerol 3-phosphate + Octadecanoyl-ACP (n-C18:0ACP) => 1-octadecanoyl-sn-glycerol 3-phosphate + Acyl carrier protein  (cytosol)
   Genes: acpP and plsB

93. Glycerol-3-phosphate acyltransferase (C18:1), EC 2.3.1.15
   Glycerol 3-phosphate + Cis-octadec-11-enoyl-[acyl-carrier protein] (n-C18:1) => 1-octadec-11-enoyl-sn-glycerol 3-phosphate + Acyl carrier protein  (cytosol)
   Genes: acpP and plsB

94. Phosphatidylserine syntase (n-C14:0)
   CDP-1,2-ditetradecanoylglycerol + L-Serine => CMP + H+ + Phosphatidylserine (ditetradecanoyl, n-C14:0)  (cytosol)
   Genes: pssA

95. Phosphatidylserine decarboxylase (n-C14:0)
   H+ + Phosphatidylserine (ditetradecanoyl, n-C14:0) => CO2 + Phosphatidylethanolamine (ditetradecanoyl, n-C14:0)  (cytosol)
   Genes: psd

96. Lysophospholipase L2 (acyltransferase, 2-acyl-glycerophosphoglycerol, n-C12:0)
   2-Acyl-sn-glycero-3-phosphoglycerol (n-C12:0) + Phosphatidylglycerol (didodecanoyl, n-C12:0) => Acyl phosphatidylglycerol (n-C12:0) + Glycerophosphoglycerol  (cytosol)
   Genes: pldB

97. Phosphatidylserine syntase (n-C12:0), EC 2.7.8.8
   CDP-1,2-didodecanoylglycerol + L-Serine => CMP + H+ + Phosphatidylserine (didodecanoyl, n-C12:0)  (cytosol)
   Genes: pssA

98. Phosphatidylserine decarboxylase (n-C12:0), EC 4.1.1.65
   H+ + Phosphatidylserine (didodecanoyl, n-C12:0) => CO2 + Phosphatidylethanolamine (didodecanoyl, n-C12:0)  (cytosol)
   Genes: psd

99. Acylphosphatase (C12:0)
   Dodecanoly-phosphate (n-C12:0) + H2O => Dodecanoate (n-C12:0) + 2 H+ + Phosphate  (cytosol)
   Genes: yccX

100. 2-acyl-glycerophospho-ethanolamine acyltransferase (n-C12:0)
   2-Acyl-sn-glycero-3-phosphoethanolamine (n-C12:0) + ATP + Dodecanoate (n-C12:0) => AMP + Phosphatidylethanolamine (didodecanoyl, n-C12:0) + Diphosphate  (cytosol)
   Genes: aas

101. 2-acyl-glycerophospho-glycerol acyltransferase (n-C12:0)
   2-Acyl-sn-glycero-3-phosphoglycerol (n-C12:0) + ATP + Dodecanoate (n-C12:0) => AMP + Phosphatidylglycerol (didodecanoyl, n-C12:0) + Diphosphate  (cytosol)
   Genes: aas

102. Acyl-(acyl carrier protein):phosphate acyltransferase (C14:0)
   H+ + Myristoyl-ACP (n-C14:0ACP) + Phosphate => Acyl carrier protein + Tetradecanoyl-phosphate (n-C14:0)  (cytosol)
   Genes: acpP and plsX

103. Acylphosphatase (C14:0)
   H2O + Tetradecanoyl-phosphate (n-C14:0) => 2 H+ + Phosphate + Tetradecanoate (n-C14:0)  (cytosol)
   Genes: yccX

104. 2-acyl-glycerophospho-ethanolamine acyltransferase (n-C14:0)
   2-Acyl-sn-glycero-3-phosphoethanolamine (n-C14:0) + ATP + Tetradecanoate (n-C14:0) => AMP + Phosphatidylethanolamine (ditetradecanoyl, n-C14:0) + Diphosphate  (cytosol)
   Genes: aas

105. 2-acyl-glycerophospho-glycerol acyltransferase (n-C14:0)
   2-Acyl-sn-glycero-3-phosphoglycerol (n-C14:0) + ATP + Tetradecanoate (n-C14:0) => AMP + Phosphatidylglycerol (ditetradecanoyl, n-C14:0) + Diphosphate  (cytosol)
   Genes: aas

106. Acyl-(acyl carrier protein):phosphate acyltransferase (C14:1)
   H+ + Phosphate + Cis-tetradec-7-enoyl-[acyl-carrier protein] (n-C14:1) => Acyl carrier protein + Tetradecanoyl-phosphate (n-C14:1)  (cytosol)
   Genes: acpP and plsX

107. Acylphosphatase (C14:1)
   H2O + Tetradecanoyl-phosphate (n-C14:1) => 2 H+ + Phosphate + Tetradecenoate (n-C14:1)  (cytosol)
   Genes: yccX

108. 2-acyl-glycerophospho-ethanolamine acyltransferase (n-C14:1)
   2-Acyl-sn-glycero-3-phosphoethanolamine (n-C14:1) + ATP + Tetradecenoate (n-C14:1) => AMP + Phosphatidylethanolamine (ditetradec-7-enoyl, n-C14:1) + Diphosphate  (cytosol)
   Genes: aas

109. 2-acyl-glycerophospho-glycerol acyltransferase (n-C14:1)
   2-Acyl-sn-glycero-3-phosphoglycerol (n-C14:1) + ATP + Tetradecenoate (n-C14:1) => AMP + Phosphatidylglycerol (ditetradec-7-enoyl, n-C14:1) + Diphosphate  (cytosol)
   Genes: aas

110. Acyl-(acyl carrier protein):phosphate acyltransferase (C16:0)
   H+ + Palmitoyl-ACP (n-C16:0ACP) + Phosphate => Acyl carrier protein + Hexadecanoyl-phosphate (n-C16:0)  (cytosol)
   Genes: acpP and plsX

111. Acylphosphatase (C16:0)
   H2O + Hexadecanoyl-phosphate (n-C16:0) => 2 H+ + Hexadecanoate (n-C16:0) + Phosphate  (cytosol)
   Genes: yccX

112. 2-acyl-glycerophospho-ethanolamine acyltransferase (n-C16:0), EC 2.3.1.40
   2-Acyl-sn-glycero-3-phosphoethanolamine (n-C16:0) + ATP + Hexadecanoate (n-C16:0) => AMP + Phosphatidylethanolamine (dihexadecanoyl, n-C16:0) + Diphosphate  (cytosol)
   Genes: aas

113. 2-acyl-glycerophospho-glycerol acyltransferase (n-C16:0)
   2-Acyl-sn-glycero-3-phosphoglycerol (n-C16:0) + ATP + Hexadecanoate (n-C16:0) => AMP + Phosphatidylglycerol (dihexadecanoyl, n-C16:0) + Diphosphate  (cytosol)
   Genes: aas

114. Acyl-(acyl carrier protein):phosphate acyltransferase (C16:1)
   H+ + Cis-hexadec-9-enoyl-[acyl-carrier protein] (n-C16:1) + Phosphate => Acyl carrier protein + Hexadecanoyl-phosphate (n-C16:1)  (cytosol)
   Genes: acpP and plsX

115. Acylphosphatase (C16:1)
   H2O + Hexadecanoyl-phosphate (n-C16:1) => 2 H+ + Hexadecenoate (n-C16:1) + Phosphate  (cytosol)
   Genes: yccX

116. 2-acyl-glycerophospho-ethanolamine acyltransferase (n-C16:1)
   2-Acyl-sn-glycero-3-phosphoethanolamine (n-C16:1) + ATP + Hexadecenoate (n-C16:1) => AMP + Phosphatidylethanolamine (dihexadec-9enoyl, n-C16:1) + Diphosphate  (cytosol)
   Genes: aas

117. 2-acyl-glycerophospho-glycerol acyltransferase (n-C16:1)
   2-Acyl-sn-glycero-3-phosphoglycerol (n-C16:1) + ATP + Hexadecenoate (n-C16:1) => AMP + Phosphatidylglycerol (dihexadec-9-enoyl, n-C16:1) + Diphosphate  (cytosol)
   Genes: aas

118. Acyl-(acyl carrier protein):phosphate acyltransferase (C18:0)
   H+ + Octadecanoyl-ACP (n-C18:0ACP) + Phosphate => Acyl carrier protein + Octadecanoyl-phosphate (n-C18:0)  (cytosol)
   Genes: acpP and plsX

119. Acylphosphatase (C18:0)
   H2O + Octadecanoyl-phosphate (n-C18:0) => 2 H+ + Octadecanoate (n-C18:0) + Phosphate  (cytosol)
   Genes: yccX

120. 2-acyl-glycerophospho-ethanolamine acyltransferase (n-C18:0), EC 2.3.1.40
   2-Acyl-sn-glycero-3-phosphoethanolamine (n-C18:0) + ATP + Octadecanoate (n-C18:0) => AMP + Phosphatidylethanolamine (dioctadecanoyl, n-C18:0) + Diphosphate  (cytosol)
   Genes: aas

121. 2-acyl-glycerophospho-glycerol acyltransferase (n-C18:0)
   2-Acyl-sn-glycero-3-phosphoglycerol (n-C18:0) + ATP + Octadecanoate (n-C18:0) => AMP + Phosphatidylglycerol (dioctadecanoyl, n-C18:0) + Diphosphate  (cytosol)
   Genes: aas

122. Acyl-(acyl carrier protein):phosphate acyltransferase (C18:1)
   H+ + Cis-octadec-11-enoyl-[acyl-carrier protein] (n-C18:1) + Phosphate => Acyl carrier protein + Octadecanoyl-phosphate (n-C18:1)  (cytosol)
   Genes: acpP and plsX

123. Acylphosphatase (C18:1)
   H2O + Octadecanoyl-phosphate (n-C18:1) => 2 H+ + Octadecenoate (n-C18:1) + Phosphate  (cytosol)
   Genes: yccX

124. 2-acyl-glycerophospho-ethanolamine acyltransferase (n-C18:1)
   2-Acyl-sn-glycero-3-phosphoethanolamine (n-C18:1) + ATP + Octadecenoate (n-C18:1) => AMP + Phosphatidylethanolamine (dioctadec-11-enoyl, n-C18:1) + Diphosphate  (cytosol)
   Genes: aas

Subsystem: Glycerophospholipid Metabolism